Reactions with no subsystem in an organism or community that the file does not name (part 5 of 8)
Subsystem of Model Exported from COBRA Toolbox (pwendering/COMMIT), a genome-scale metabolic model of an organism or community that the file does not name. It holds 1736 reactions and 856 genes.

- H+ + Pyruvate + Pyruvate-dehydrogenase-lipoate -> CO2 + Pyruvate-dehydrogenase-acetylDHlipoyl in the cytosol. MNXR123105_c, encoded by Soil777|Soil777.peg.3918 or Soil777|Soil777.peg.4170.
- CoA + Pyruvate-dehydrogenase-acetylDHlipoyl -> Pyruvate-dehydrogenase-dihydrolipoate + Acetyl-CoA in the cytosol. MNXR123104_c, encoded by Soil777|Soil777.peg.3537 or Soil777|Soil777.peg.4171.
- Pyruvate-dehydrogenase-dihydrolipoate + NAD+ -> H+ + NADH + Pyruvate-dehydrogenase-lipoate in the cytosol. MNXR123103_c, encoded by Soil777|Soil777.peg.1312 or Soil777|Soil777.peg.3712.
- 2 2 Hydroxyethyl ThPP + Pyruvate-dehydrogenase-lipoate -> Thiamine diphosphate + Pyruvate-dehydrogenase-acetylDHlipoyl in the cytosol. MNXR117600_c, encoded by Soil777|Soil777.peg.3535 or Soil777|Soil777.peg.3536 or Soil777|Soil777.peg.3918.
- deacetylmycothiol + Acetyl-CoA -> H+ + CoA + mycothiol in the cytosol. MNXR123487_c, encoded by Soil777|Soil777.peg.896.
- Acetyl-CoA + a [BCCP dimer]-N6-carboxybiotinyl-L-lysine -> Malonyl-CoA + a [BCCP dimer]-N6-biotinyl-L-lysine in the cytosol. MNXR123189_c, encoded by Soil777|Soil777.peg.1932 or Soil777|Soil777.peg.3598 or Soil777|Soil777.peg.3911.
- Acetyl-CoA + 7 Malonyl-CoA + Acyl carrier protein <-> 7 CoA + 7 CO2 + 3,5,7,9,11,13,15-Heptaoxo-hexadecanoyl-[acp] in the cytosol. MNXR110413_c, encoded by Soil777|Soil777.peg.3912.
- 8 Malonyl-CoA + Acyl carrier protein <-> 8 CoA + 8 CO2 + 3,5,7,9,11,13,15-Heptaoxo-hexadecanoyl-[acp] in the cytosol. MNXR112693_c, encoded by Soil777|Soil777.peg.3912.
- Acetyl-CoA + Malonyl-CoA <-> 2 Dodecanoyl ACP in the cytosol. R11671_c, encoded by Soil777|Soil777.peg.592 or Soil777|Soil777.peg.2397 or Soil777|Soil777.peg.3830 or Soil777|Soil777.peg.2677 or Soil777|Soil777.peg.3915 or Soil777|Soil777.peg.3912 or Soil777|Soil777.peg.3914 or Soil777|Soil777.peg.3406.
- Malonyl-[acyl-carrier protein] + Dodecanoyl ACP -> CO2 + 3-Oxotetradecanoyl-[acyl-carrier protein] + Acyl carrier protein in the cytosol. MNXR109082_c, encoded by (Soil777|Soil777.peg.3912 and Soil777|Soil777.peg.3406) or Soil777|Soil777.peg.3914.
- CoA + Myristoyl ACP <-> Tetradecanoyl-CoA (n-C14:0CoA) + Acyl carrier protein in the cytosol. MNXR123649_c, encoded by Soil777|Soil777.peg.3915.
- H+ + Tetradecanoyl-CoA (n-C14:0CoA) + ETF-Oxidized -> Trans-Tetradec-2-enoyl-CoA + ETF-Reduced in the cytosol. MNXR118535_c, encoded by Soil777|Soil777.peg.2948 or Soil777|Soil777.peg.3487.
- H+ + CoA + hexadecanoyl acp <-> Palmitoyl-CoA (n-C16:0CoA) + Acyl carrier protein in the cytosol. MNXR114020_c, encoded by Soil777|Soil777.peg.3915.
- H+ + O2 + NADPH + Palmitoyl-CoA (n-C16:0CoA) -> 2 H2O + NADP+ + Hexadecenoyl-CoA (n-C16:1CoA) in the cytosol. MNXR97238_c, encoded by Soil777|Soil777.peg.4319.
- H2O + Palmitoyl-CoA (n-C16:0CoA) -> H+ + Hexadecanoate (n-C16:0) + CoA in the cytosol. MNXR99131_c, encoded by Soil777|Soil777.peg.1369 or Soil777|Soil777.peg.3828.
- H2O + 1-hexadecanoyl-sn-glycerol 3-phosphate <-> 2 H+ + Hexadecanoate (n-C16:0) + Glycerol 3-phosphate in the cytosol. MNXR101144_c, encoded by Soil777|Soil777.peg.4361 or Soil777|Soil777.peg.2734.
- Hexadecanoate (n-C16:0) + 3 Acetoacetyl-ACP + ATP -> Diphosphate + AMP + 2 hexadecanoyl acp in the cytosol. MNXR117986_c, encoded by Soil777|Soil777.peg.143.
- NADP+ + 2 hexadecanoyl acp <-> H+ + Trans-Hexadec-2-enoyl-[acyl-carrier protein] + NADPH in the cytosol. MNXR109259_c, encoded by Soil777|Soil777.peg.3628 or Soil777|Soil777.peg.2397 or Soil777|Soil777.peg.2677.
- H+ + NADH + Trans-Hexadec-2-enoyl-[acyl-carrier protein] -> NAD+ + hexadecanoyl acp in the cytosol. MNXR109258_c, encoded by Soil777|Soil777.peg.2677.
- 2 Malonyl-[acyl-carrier protein] + 2 hexadecanoyl acp -> a 3-oxooctadecanoyl-[acp] + CO2 + Acyl carrier protein in the cytosol. MNXR111351_c, encoded by Soil777|Soil777.peg.3912.
- H+ + a 3-oxooctadecanoyl-[acp] + NADPH <-> NADP+ + (R)-3-Hydroxyoctadecanoyl-[acyl-carrier protein] in the cytosol. MNXR111352_c, encoded by Soil777|Soil777.peg.592 or Soil777|Soil777.peg.2397 or Soil777|Soil777.peg.3830.
- Cis-tetradec-7-enoyl-[acyl-carrier protein] (n-C14:1) + Glycerol 3-phosphate -> 1-tetradec-7-enoyl-sn-glycerol 3-phosphate + Acyl carrier protein in the cytosol. MNXR99856_c, no gene assigned.
- Cis-tetradec-7-enoyl-[acyl-carrier protein] (n-C14:1) + 1-tetradec-7-enoyl-sn-glycerol 3-phosphate -> 1,2-ditetradec-7-enoyl-sn-glycerol 3-phosphate + Acyl carrier protein in the cytosol. MNXR95560_c, no gene assigned.
- Palmitoyl-ACP (n-C16:0ACP) + Glycerol 3-phosphate -> 1-hexadecanoyl-sn-glycerol 3-phosphate + Acyl carrier protein in the cytosol. MNXR99857_c, no gene assigned.
- Glycerol 3-phosphate + Cis-hexadec-9-enoyl-[acyl-carrier protein] (n-C16:1) -> 1-hexadec-9-enoyl-sn-glycerol 3-phosphate + Acyl carrier protein in the cytosol. MNXR99859_c, no gene assigned.
- Cis-hexadec-9-enoyl-[acyl-carrier protein] (n-C16:1) + 1-hexadec-9-enoyl-sn-glycerol 3-phosphate -> 1,2-dihexadec-9-enoyl-sn-glycerol 3-phosphate + Acyl carrier protein in the cytosol. MNXR95564_c, no gene assigned.
- H2O + 1-hexadec-9-enoyl-sn-glycerol 3-phosphate <-> 2 H+ + Glycerol 3-phosphate + hexadecenoate in the cytosol. MNXR135845_c, encoded by Soil777|Soil777.peg.4361 or Soil777|Soil777.peg.2734.
- Octadecanoyl-ACP (n-C18:0ACP) + Glycerol 3-phosphate -> 1-octadecanoyl-sn-glycerol 3-phosphate + Acyl carrier protein in the cytosol. MNXR99860_c, no gene assigned.
- H+ + Stearoyl-CoA (n-C18:0CoA) + 1-octadecanoyl-sn-glycerol 3-phosphate -> CoA + 1,2-dioctadecanoyl-sn-glycerol 3-phosphate in the cytosol. MNXR136209_c, encoded by Soil777|Soil777.peg.2945 or Soil777|Soil777.peg.131 or Soil777|Soil777.peg.2644 or Soil777|Soil777.peg.330 or Soil777|Soil777.peg.3317 or Soil777|Soil777.peg.1974.
- Glycerol 3-phosphate + Cis-octadec-11-enoyl-[acyl-carrier protein] (n-C18:1) -> 1-octadec-11-enoyl-sn-glycerol 3-phosphate + Acyl carrier protein in the cytosol. MNXR99862_c, no gene assigned.
- H2O + 1-octadec-11-enoyl-sn-glycerol 3-phosphate <-> 2 H+ + octadecenoate + Glycerol 3-phosphate in the cytosol. MNXR135846_c, encoded by Soil777|Soil777.peg.4361 or Soil777|Soil777.peg.2734.
- H2O + L 2 Lysophosphatidylethanolamine <-> H+ + octadecenoate + Glycerophosphoethanolamine in the cytosol. MNXR142316_c, encoded by Soil777|Soil777.peg.2734 or Soil777|Soil777.peg.4361.
- NADP+ + Glycerol 3-phosphate <-> H+ + NADPH + Dihydroxyacetone phosphate in the cytosol. MNXR99877_c, no gene assigned.
- Dihydroxyacetone phosphate -> Methylglyoxal + Phosphate in the cytosol. MNXR101551_c, encoded by Soil777|Soil777.peg.2102 (can also be spontaneous).
- H+ + Methylglyoxal + NADPH -> Acetol + NADP+ in the cytosol. MNXR95788_c, encoded by Soil777|Soil777.peg.1143 or Soil777|Soil777.peg.1896 or Soil777|Soil777.peg.755.
- H+ + Acetol + NADPH -> (S)-Propane-1,2-diol + NADP+ in the cytosol. MNXR95789_c, no gene assigned.
- H+ + NADH + L-Lactaldehyde <-> (S)-Propane-1,2-diol + NAD+ in the cytosol. MNXR95714_c, no gene assigned.
- H2O + Methylglyoxal -> H+ + D-Lactate in the cytosol. MNXR100354_c, encoded by Soil777|Soil777.peg.954.
- H+ + NADH + Methylglyoxal -> Acetol + NAD+ in the cytosol. MNXR114036_c, encoded by Soil777|Soil777.peg.3626.
- H2O + Methylglyoxal + NAD+ -> 2 H+ + NADH + Pyruvate in the cytosol. MNXR106430_c, encoded by Soil777|Soil777.peg.1633 or Soil777|Soil777.peg.1410 or Soil777|Soil777.peg.1292 or Soil777|Soil777.peg.3621 or Soil777|Soil777.peg.3380 or Soil777|Soil777.peg.3557.
- H+ + Pyruvate + O2 + Phosphate -> CO2 + Hydrogen peroxide + Acetyl phosphate in the cytosol. MNXR106431_c, encoded by Soil777|Soil777.peg.375.
- H+ + NADH + Pyruvate -> D-Lactate + NAD+ in the cytosol. MNXR101037_c, encoded by Soil777|Soil777.peg.366.
- Ubiquinone + H2O + Pyruvate -> CO2 + Ubiquinol + Acetate in the cytosol. MNXR116976_c, encoded by Soil777|Soil777.peg.375.
- O-Acetyl-L-serine + L-Homocysteine <-> H+ + Acetate + L-Cystathionine in the cytosol. MNXR139782_c, encoded by Soil777|Soil777.peg.4060.
- Acetate + ATP <-> Diphosphate + acetyl AMP in the cytosol. MNXR105307_c, encoded by Soil777|Soil777.peg.2237.
- CoA + acetyl AMP <-> AMP + Acetyl-CoA in the cytosol. MNXR105304_c, encoded by Soil777|Soil777.peg.2237.
- H2O + Acetyl-CoA -> H+ + CoA + Acetate in the cytosol. MNXR95363_c, encoded by Soil777|Soil777.peg.3840.
- L-Cysteine + O Acetyl L homoserine <-> Acetate + L-Cystathionine in the cytosol. MNXR95637_c, encoded by Soil777|Soil777.peg.4097.
- O Acetyl L homoserine + L-selenocysteine <-> Acetate + L-selenocystathionine in the cytosol. MNXR95265_c, encoded by Soil777|Soil777.peg.4097.
- L-selenocystathionine -> seleno-L-homocysteine + 2-aminoprop-2-enoate in the cytosol. MNXR119163_c, encoded by Soil777|Soil777.peg.166.
- seleno-L-homocysteine + L-Serine <-> H2O + L-selenocystathionine in the cytosol. MNXR104317_c, encoded by Soil777|Soil777.peg.4060.
- L-selenocysteine + O-Succinyl-L-homoserine <-> Succinate + L-selenocystathionine in the cytosol. MNXR104634_c, encoded by Soil777|Soil777.peg.4097.
- (R)-citramalate + Succinyl-CoA <-> (3R)-Citramalyl-CoA + Succinate in the cytosol. MNXR113964_c, encoded by Soil777|Soil777.peg.1933.
- (3R)-Citramalyl-CoA <-> Acetyl-CoA + Pyruvate in the cytosol. MNXR113995_c, encoded by Soil777|Soil777.peg.2063.
- CoA + Malonate semialdehyde + NADP+ <-> CO2 + Acetyl-CoA + NADPH in the cytosol. MNXR106650_c, encoded by Soil777|Soil777.peg.3637 or Soil777|Soil777.peg.1412.
- CO2 + ALCTT <-> 2 Pyruvate in the cytosol. MNXR106335_c, encoded by Soil777|Soil777.peg.375 or Soil777|Soil777.peg.374.
- 2 Ammonium + Chorismate <-> H2O + Pyruvate + 2 3 Hydroxyanthranilate in the cytosol. MNXR95844_c, encoded by Soil777|Soil777.peg.162 or Soil777|Soil777.peg.2806 or Soil777|Soil777.peg.3518.
- Pyruvate + 2 a nucleoside triphosphate <-> Phosphoenolpyruvate + 2 a nucleoside diphosphate in the cytosol. MNXR107441_c, encoded by Soil777|Soil777.peg.2799.
- H+ + DADP + Phosphoenolpyruvate -> Pyruvate + DATP in the cytosol. MNXR97145_c, encoded by Soil777|Soil777.peg.2799.
- H+ + DGDP + Phosphoenolpyruvate -> Pyruvate + DGTP in the cytosol. MNXR95613_c, encoded by Soil777|Soil777.peg.2799.
- Adenosine + DGTP -> H+ + AMP + DGDP in the cytosol. MNXR95458_c, encoded by Soil777|Soil777.peg.176.
- ATP + DGMP <-> DGDP + ADP in the cytosol. MNXR97320_c, encoded by Soil777|Soil777.peg.3852.
- ATP + DGDP -> DGTP + ADP in the cytosol. MNXR96118_c, encoded by Soil777|Soil777.peg.445.
- H2O + DGTP -> H+ + Diphosphate + DGMP in the cytosol. MNXR102049_c, encoded by Soil777|Soil777.peg.4048 or Soil777|Soil777.peg.803.
- H2O + DGMP -> Deoxyguanosine + Phosphate in the cytosol. MNXR102038_c, no gene assigned.
- H2O + DGTP -> H+ + Inorganic triphosphate + Deoxyguanosine in the cytosol. MNXR102057_c, encoded by Soil777|Soil777.peg.2324.
- AMP + Inorganic triphosphate <-> Diphosphate + ADP in the cytosol. MNXR95451_c, encoded by Soil777|Soil777.peg.1114.
- H+ + Cobinamide + ATP <-> Inorganic triphosphate + Adenosyl cobinamide in the cytosol. MNXR96465_c, encoded by Soil777|Soil777.peg.4419.
- H+ + ATP + Cob(I)alamin <-> Inorganic triphosphate + Adenosylcobalamin in the cytosol. MNXR126347_c, encoded by Soil777|Soil777.peg.4419.
- H2O + Inorganic triphosphate -> Diphosphate + Phosphate in the cytosol. MNXR103069_c, encoded by Soil777|Soil777.peg.1466.
- ATP + CPD-20905 <-> Inorganic triphosphate + B12-Corrinoid-Adenosyltranferase in the cytosol. MNXR126347_c, encoded by Soil777|Soil777.peg.4419.
- 2 ATP + [Reduced NADPH---hemoprotein reductase] + 2 cob(II)inamide <-> 2 H+ + 2 Inorganic triphosphate + 2 Adenosyl cobinamide + [Oxidized NADPH---hemoprotein reductase] in the cytosol. MNXR96465_c, encoded by Soil777|Soil777.peg.4419.
- ATP + Adenosyl cobinamide <-> H+ + ADP + Adenosyl cobinamide phosphate in the cytosol. MNXR95465_c, encoded by Soil777|Soil777.peg.4415.
- GTP + Adenosyl cobinamide <-> H+ + GDP + Adenosyl cobinamide phosphate in the cytosol. MNXR110348_c, encoded by Soil777|Soil777.peg.4415.
- ATP + a nucleoside diphosphate <-> ADP + a nucleoside triphosphate in the cytosol. MNXR106478_c, encoded by Soil777|Soil777.peg.445.
- 3 H+ + 2 3 Hydroxyanthranilate + O2 + NAD(P)H -> CO2 + 2 Ammonium + Catechol + NAD(P)+ in the cytosol. MNXR114918_c, encoded by Soil777|Soil777.peg.4186.
- 2 D-Glucose 6-phosphate + NAD(P)+ <-> H+ + 6-phospho-D-glucono-1,5-lactone + NAD(P)H in the cytosol. MNXR118956_c, encoded by Soil777|Soil777.peg.2714 or Soil777|Soil777.peg.1603.
- H+ + 2-Hydroxy-3-oxopropanoate + NAD(P)H -> (R)-Glycerate + NAD(P)+ in the cytosol. MNXR124078_c, encoded by Soil777|Soil777.peg.4163.
- H+ + 2,5-didehydro-D-gluconate + NAD(P)H <-> 2-keto-L-gulonate + NAD(P)+ in the cytosol. MNXR117346_c, encoded by Soil777|Soil777.peg.755.
- (R)-Glycerate + ATP -> H+ + 3-Phospho-D-glycerate + ADP in the cytosol. MNXR100328_c, encoded by Soil777|Soil777.peg.1725 or Soil777|Soil777.peg.182.
- 3-Phospho-D-glycerate + NAD+ -> H+ + NADH + 3-Phosphohydroxypyruvate in the cytosol. MNXR102527_c, encoded by Soil777|Soil777.peg.366.
- D-Glycerate 2-phosphate <-> 3-Phospho-D-glycerate in the cytosol. MNXR102547_c, encoded by Soil777|Soil777.peg.3044 or Soil777|Soil777.peg.4424 or Soil777|Soil777.peg.976.
- (R)-Glycerate + ATP -> H+ + D-Glycerate 2-phosphate + ADP in the cytosol. MNXR100329_c, encoded by Soil777|Soil777.peg.1725.
- (R)-Glycerate + NAD+ <-> H+ + NADH + 2-Hydroxy-3-oxopropanoate in the cytosol. MNXR100682_c, encoded by Soil777|Soil777.peg.3555.
- NAD+ + Glycerate <-> H+ + NADH + 2-Hydroxy-3-oxopropanoate in the cytosol. MNXR141901_c, encoded by Soil777|Soil777.peg.4163.
- NADP+ + Glycerate <-> H+ + 2-Hydroxy-3-oxopropanoate + NADPH in the cytosol. MNXR141902_c, encoded by Soil777|Soil777.peg.4163.
- (R)-Glycerate + NAD+ <-> H+ + NADH + hydroxypyruvate in the cytosol. MNXR100325_c, encoded by Soil777|Soil777.peg.366 or Soil777|Soil777.peg.775.
- H+ + hydroxypyruvate + NADPH -> (R)-Glycerate + NADP+ in the cytosol. MNXR100336_c, encoded by Soil777|Soil777.peg.366 or Soil777|Soil777.peg.775 or Soil777|Soil777.peg.4163.
- H2O + D-Glyceraldehyde + 2 an oxidized unknown electron carrier <-> (R)-Glycerate + Reduced acceptor in the cytosol. MNXR113680_c, encoded by Soil777|Soil777.peg.1047 or Soil777|Soil777.peg.189 or Soil777|Soil777.peg.1046 or Soil777|Soil777.peg.190 or Soil777|Soil777.peg.1048.
- all-trans-4,4'-diaponeurosporene + 2 Reduced acceptor + 2 O2 <-> 3 H2O + 4,4'-diaponeurosporenal + 4 an oxidized unknown electron carrier in the cytosol. MNXR113137_c, encoded by Soil777|Soil777.peg.3418 or Soil777|Soil777.peg.2965.
- (S)-mandelate + 2 an oxidized unknown electron carrier -> phenylglyoxylate + a reduced unknown electron carrier in the cytosol. MNXR116042_c, encoded by Soil777|Soil777.peg.776.
- H+ + NADPH + 2 an oxidized unknown electron carrier <-> NADP+ + a reduced unknown electron carrier in the cytosol. MNXR116083_c, encoded by Soil777|Soil777.peg.3450 or Soil777|Soil777.peg.1595 or Soil777|Soil777.peg.736.
- FMN + (S)-mandelate <-> Reduced FMN + phenylglyoxylate in the cytosol. MNXR111259_c, encoded by Soil777|Soil777.peg.776.
- Reduced FMN + NADP+ <-> 2 H+ + FMN + NADPH in the cytosol. MNXR99597_c, encoded by Soil777|Soil777.peg.354.
- H+ + FMN + ATP -> Diphosphate + FAD in the cytosol. MNXR95501_c, encoded by Soil777|Soil777.peg.242.
- 2 H+ + NADH + FMN -> Reduced FMN + NAD+ in the cytosol. MNXR99607_c, encoded by Soil777|Soil777.peg.4329 or Soil777|Soil777.peg.1850.
- H2O + D-Glyceraldehyde + 2 an oxidized unknown electron carrier -> H+ + (R)-Glycerate + a reduced unknown electron carrier in the cytosol. MNXR115936_c, encoded by Soil777|Soil777.peg.1633 or Soil777|Soil777.peg.1410 or Soil777|Soil777.peg.1292 or Soil777|Soil777.peg.3621 or Soil777|Soil777.peg.3380 or Soil777|Soil777.peg.3557 or Soil777|Soil777.peg.1200.
- all-trans phytofluene + 2 an oxidized unknown electron carrier -> all-trans-zeta-carotene + a reduced unknown electron carrier in the cytosol. MNXR122113_c, encoded by Soil777|Soil777.peg.3418 or Soil777|Soil777.peg.2965.
- 15 cis Phytoene + 2 an oxidized unknown electron carrier -> all-trans phytofluene + a reduced unknown electron carrier in the cytosol. MNXR122112_c, encoded by Soil777|Soil777.peg.3418 or Soil777|Soil777.peg.2965.
- 2 H+ + NAD(P)H + (S)-1-pyrroline-5-carboxylate -> L-Proline + NAD(P)+ in the cytosol. MNXR140138_c, encoded by Soil777|Soil777.peg.1510.
- L-Proline + FAD <-> 1-Pyrroline-5-carboxylate + FADH2 in the cytosol. MNXR103187_c, encoded by Soil777|Soil777.peg.1509.
- 2 H+ + 1-Pyrroline-5-carboxylate + NADPH -> L-Proline + NADP+ in the cytosol. MNXR102302_c, encoded by Soil777|Soil777.peg.1510.
- L-Proline + Peptidyl-carrier protein + ATP <-> Diphosphate + AMP + L-Prolyl-[pcp] in the cytosol. MNXR110502_c, encoded by Soil777|Soil777.peg.499.
- Peptidyl-carrier protein + (L-Prolyl)adenylate <-> AMP + L-Prolyl-[pcp] in the cytosol. R12057_c, encoded by Soil777|Soil777.peg.499.
- L-Proline + FAD <-> FADH2 + (S)-1-pyrroline-5-carboxylate in the cytosol. MNXR139796_c, encoded by Soil777|Soil777.peg.1509.
- 2 H2O + NAD+ + (S)-1-pyrroline-5-carboxylate -> H+ + NADH + L-Glutamate in the cytosol. MNXR138985_c, encoded by Soil777|Soil777.peg.642.
- H2O + 2 L-Glutamate + 4 Oxidized ferredoxin -> 2 H+ + 2 Ammonium + 2-Oxoglutarate + 4 Reduced ferredoxin in the cytosol. MNXR113463_c, encoded by Soil777|Soil777.peg.2801.
- 8 H+ + 3 Sulfite + 12 Reduced ferredoxin -> 3 H2O + 12 Oxidized ferredoxin + hydrogen sulfide in the cytosol. MNXR104653_c, encoded by Soil777|Soil777.peg.2837.
- Thiosulfate + 2 a menaquinol <-> 3 Sulfite + 2 a menaquinone + hydrogen sulfide in the cytosol. MNXR113515_c, encoded by Soil777|Soil777.peg.233 or Soil777|Soil777.peg.983.
- H+ + NADH + 2 a menaquinone -> 2 a menaquinol + NAD+ in the cytosol. MNXR123256_c, encoded by Soil777|Soil777.peg.1559 or Soil777|Soil777.peg.1560 or Soil777|Soil777.peg.1563 or Soil777|Soil777.peg.1571.
- O2 + 4 a menaquinol -> 4 a menaquinone + 2 H2O in the cytosol. MNXR117388_c, encoded by Soil777|Soil777.peg.172.
- 3 H2O + 2 hydrogen selenide + 12 Oxidized ferredoxin <-> 8 H+ + selenite + 12 Reduced ferredoxin in the cytosol. MNXR104324_c, encoded by Soil777|Soil777.peg.2837.
- H+ + 2-C-methyl-D-erythritol 2,4-cyclodiphosphate + 4 Reduced ferredoxin -> H2O + 1-hydroxy-2-methyl-2-(E)-butenyl 4-diphosphate + 4 Oxidized ferredoxin in the cytosol. MNXR112205_c, encoded by Soil777|Soil777.peg.259.
- CoA + 4-Methyl-2-oxopentanoate + 4 Oxidized ferredoxin <-> H+ + CO2 + Isovaleryl-CoA + 4 Reduced ferredoxin in the cytosol. MNXR112099_c, encoded by Soil777|Soil777.peg.3235 or Soil777|Soil777.peg.3234.
- CoA + (S)-3-Methyl-2-oxopentanoate + 4 Oxidized ferredoxin <-> H+ + CO2 + (S)-2-Methylbutanoyl-CoA + 4 Reduced ferredoxin in the cytosol. MNXR112100_c, encoded by Soil777|Soil777.peg.3235 or Soil777|Soil777.peg.3234.
- H+ + Isovaleryl-CoA + ETF-Oxidized -> Dimethylacryloyl CoA + ETF-Reduced in the cytosol. MNXR123141_c, encoded by Soil777|Soil777.peg.1323 or Soil777|Soil777.peg.2826.
- FADH2 + Dimethylacryloyl CoA -> H+ + FAD + Isovaleryl-CoA in the cytosol. MNXR95318_c, encoded by Soil777|Soil777.peg.1323 or Soil777|Soil777.peg.3491 or Soil777|Soil777.peg.3487.
- ATP + Dimethylacryloyl CoA + Bicarbonate -> H+ + ADP + Phosphate + 3 Methylglutaconyl CoA in the cytosol. MNXR101411_c, encoded by Soil777|Soil777.peg.2062 or Soil777|Soil777.peg.3489 or Soil777|Soil777.peg.3490.
- HMG CoA <-> H2O + 3 Methylglutaconyl CoA in the cytosol. MNXR107307_c, encoded by Soil777|Soil777.peg.3513.
- H+ + NADH + 1-hydroxy-2-methyl-2-(E)-butenyl 4-diphosphate -> H2O + NAD+ + Isopentenyl diphosphate in the cytosol. MNXR100874_c, encoded by Soil777|Soil777.peg.2773 or Soil777|Soil777.peg.707.
- Farnesyl diphosphate + 7 Isopentenyl diphosphate -> 7 Diphosphate + All trans Decaprenyl diphosphate in the cytosol. MNXR97778_c, no gene assigned.
- All trans Decaprenyl diphosphate + Isopentenyl diphosphate -> Diphosphate + Undecaprenyl diphosphate in the cytosol. MNXR105052_c, encoded by Soil777|Soil777.peg.2334.
- Farnesyl diphosphate + 5 Isopentenyl diphosphate -> 5 Diphosphate + All-trans-Octaprenyl diphosphate in the cytosol. MNXR102153_c, encoded by Soil777|Soil777.peg.1572.
- 1,4-Dihydroxy-2-naphthoate + All-trans-Octaprenyl diphosphate -> H+ + Diphosphate + CO2 + 2-Demethylmenaquinone 8 in the cytosol. MNXR97406_c, encoded by Soil777|Soil777.peg.1545.
- S-Adenosyl-L-methionine + 2-Demethylmenaquinone 8 -> H+ + S-Adenosyl-L-homocysteine + Menaquinone 8 in the cytosol. MNXR95823_c, encoded by Soil777|Soil777.peg.1462 or Soil777|Soil777.peg.4535.
- L-Aspartate + Menaquinone 8 -> H+ + Menaquinol 8 + Iminoaspartate in the cytosol. MNXR96092_c, encoded by Soil777|Soil777.peg.1490.
- Iminoaspartate + Dihydroxyacetone phosphate -> 2 H2O + Quinolinate + Phosphate in the cytosol. MNXR103400_c, encoded by Soil777|Soil777.peg.200.
- 2 H+ + Quinolinate + 5-Phospho-alpha-D-ribose 1-diphosphate -> Diphosphate + CO2 + Nicotinate D-ribonucleotide in the cytosol. MNXR101980_c, encoded by Soil777|Soil777.peg.1491.
- Nicotinate D-ribonucleotide + H2O -> Nicotinate D ribonucleoside + Phosphate in the cytosol. MNXR102027_c, encoded by Soil777|Soil777.peg.2864 or Soil777|Soil777.peg.2863 or Soil777|Soil777.peg.1937.
- Nicotinate D ribonucleoside + Phosphate <-> H+ + Nicotinate + Alpha-D-Ribose 1-phosphate in the cytosol. MNXR102011_c, encoded by Soil777|Soil777.peg.2640 or Soil777|Soil777.peg.1308.
- H+ + Nicotinate + 5-Phospho-alpha-D-ribose 1-diphosphate -> Diphosphate + Nicotinate D-ribonucleotide in the cytosol. MNXR101910_c, encoded by Soil777|Soil777.peg.568.
- H+ + Nicotinate D-ribonucleotide + ATP -> Diphosphate + Deamino-NAD+ in the cytosol. MNXR101978_c, encoded by Soil777|Soil777.peg.2408.
- H2O + ATP + Deamino-NAD+ + L-Glutamine -> H+ + Diphosphate + AMP + NAD+ + L-Glutamate in the cytosol. MNXR97678_c, encoded by Soil777|Soil777.peg.3175.
- 2 H2O + NADP+ + (S)-1-pyrroline-5-carboxylate <-> H+ + NADPH + 2 L-Glutamate in the cytosol. MNXR138986_c, encoded by Soil777|Soil777.peg.1292 or Soil777|Soil777.peg.3621 or Soil777|Soil777.peg.3380 or Soil777|Soil777.peg.3557 or Soil777|Soil777.peg.1200 or Soil777|Soil777.peg.642.
- 2-Oxoglutarate + L-Cysteine <-> 3-mercaptopyruvate + 2 L-Glutamate in the cytosol. MNXR96990_c, encoded by Soil777|Soil777.peg.804 or Soil777|Soil777.peg.2188 or Soil777|Soil777.peg.1973.
- 3-mercaptopyruvate + 2 Reduced thioredoxin -> 2 Oxidized thioredoxin + Pyruvate + hydrogen sulfide in the cytosol. MNXR138585_c, encoded by Soil777|Soil777.peg.3772.
- 2-Oxoglutarate + cadaverine <-> 5-aminopentanal + 2 L-Glutamate in the cytosol. R12214_c, encoded by Soil777|Soil777.peg.3902 or Soil777|Soil777.peg.1401.
- H2O + 5-aminopentanal + NAD+ <-> H+ + NADH + 5-Aminopentanoate in the cytosol. R12215_c, encoded by Soil777|Soil777.peg.1410.
- Ammonium + ATP + Deamino-NAD+ -> 2 H+ + Diphosphate + AMP + NAD+ in the cytosol. MNXR101897_c, encoded by Soil777|Soil777.peg.3175.
- H2O + Nicotinate + ATP + 5-Phospho-alpha-D-ribose 1-diphosphate -> Diphosphate + Nicotinate D-ribonucleotide + ADP + Phosphate in the cytosol. MNXR101909_c, encoded by Soil777|Soil777.peg.568.
- H2O + Nicotinate + NADP+ -> H+ + NADPH + 6-hydroxynicotinate in the cytosol. MNXR107141_c, encoded by Soil777|Soil777.peg.2902.
- H2O + Nicotinate + 4 Ferricytochrome c C42H52FeN8O6S2 <-> 2 H+ + 6-hydroxynicotinate + 2 Ferrocytochrome c C42H53FeN8O6S2 in the cytosol. MNXR112896_c, encoded by Soil777|Soil777.peg.4167 or Soil777|Soil777.peg.4166.
- 0.5 O2 + 2 Ferrocytochrome c C42H53FeN8O6S2 -> H2O + 2 Ferricytochrome c C42H52FeN8O6S2 in the cytosol. MNXR96966_c, encoded by Soil777|Soil777.peg.165 and Soil777|Soil777.peg.172 and Soil777|Soil777.peg.173 and Soil777|Soil777.peg.2710.
- Alpha-D-Ribose 1-phosphate <-> 2 ribose 5 phosphate in the cytosol. MNXR106810_c, encoded by Soil777|Soil777.peg.2828 or Soil777|Soil777.peg.1296 or Soil777|Soil777.peg.4485.
- ribose 5 phosphate <-> D-Ribulose 5-phosphate in the cytosol. MNXR106809_c, encoded by Soil777|Soil777.peg.463.
- D-Ribulose 5-phosphate -> H+ + 3,4-dihydroxy-2-butanone 4-phosphate + Formate in the cytosol. MNXR97178_c, encoded by Soil777|Soil777.peg.3108.
- 3,4-dihydroxy-2-butanone 4-phosphate + 4-(1-D-Ribitylamino)-5-aminouracil -> H+ + 6,7-Dimethyl-8-(1-D-ribityl)lumazine + 2 H2O + Phosphate in the cytosol. MNXR97501_c, encoded by Soil777|Soil777.peg.3874.
- H+ + 2 6,7-Dimethyl-8-(1-D-ribityl)lumazine -> Riboflavin + 4-(1-D-Ribitylamino)-5-aminouracil in the cytosol. MNXR103430_c, encoded by Soil777|Soil777.peg.3871.
- Riboflavin + ATP -> H+ + FMN + ADP in the cytosol. MNXR103429_c, encoded by Soil777|Soil777.peg.242 or Soil777|Soil777.peg.4479.
- D-Ribulose 5-phosphate <-> D-Xylulose 5-phosphate in the cytosol. MNXR104083_c, encoded by Soil777|Soil777.peg.3868.
- Alpha-D-Ribose 5-phosphate + D-Xylulose 5-phosphate <-> Sedoheptulose 7-phosphate + Glyceraldehyde 3-phosphate in the cytosol. MNXR104868_c, encoded by Soil777|Soil777.peg.2711.
- Sedoheptulose 7-phosphate + Glyceraldehyde 3-phosphate <-> D-Erythrose 4-phosphate + D-Fructose 6-phosphate in the cytosol. MNXR138846_c, encoded by Soil777|Soil777.peg.2712.
- Beta D glucose 6 phosphate <-> D-Fructose 6-phosphate in the cytosol. MNXR138461_c, no gene assigned.
- L-Glutamine + D-Fructose 6-phosphate -> D-Glucosamine 6-phosphate + L-Glutamate in the cytosol. MNXR138476_c, encoded by Soil777|Soil777.peg.1169.
- D-Mannose 6-phosphate <-> D-Fructose 6-phosphate in the cytosol. MNXR138575_c, encoded by Soil777|Soil777.peg.2040 or Soil777|Soil777.peg.2566.
- ATP + D-Fructose 6-phosphate -> H+ + D-Fructose 1,6-bisphosphate + ADP in the cytosol. MNXR138694_c, encoded by Soil777|Soil777.peg.119.
- H2O + D-Fructose 1,6-bisphosphate -> Phosphate + D-Fructose 6-phosphate in the cytosol. MNXR138346_c, encoded by Soil777|Soil777.peg.3662 or Soil777|Soil777.peg.716.
- D-Glucose 6-phosphate <-> D-Fructose 6-phosphate in the cytosol. MNXR138699_c, encoded by Soil777|Soil777.peg.2713.
- D-Xylulose 5-phosphate + D-Erythrose 4-phosphate <-> Glyceraldehyde 3-phosphate + D-Fructose 6-phosphate in the cytosol. MNXR138866_c, encoded by Soil777|Soil777.peg.2711.
- ATP + D-Fructose <-> H+ + ADP + D-Fructose 6-phosphate in the cytosol. MNXR138514_c, encoded by Soil777|Soil777.peg.1133.
- Phosphate + D-Fructose 6-phosphate -> H2O + D-Erythrose 4-phosphate + Acetyl phosphate in the cytosol. MNXR138987_c, encoded by Soil777|Soil777.peg.2581.
- Sedoheptulose 1 7 bisphosphate <-> D-Erythrose 4-phosphate + Dihydroxyacetone phosphate in the cytosol. MNXR99461_c, encoded by Soil777|Soil777.peg.815.
- D-Xylulose 5-phosphate + D-Erythrose 4-phosphate <-> Glyceraldehyde 3-phosphate + 2 β-D-fructofuranose 6-phosphate in the cytosol. MNXR104869_c, encoded by Soil777|Soil777.peg.2711.
- Alpha-D-Ribose 5-phosphate + L-Glutamine + Glyceraldehyde 3-phosphate -> H+ + Pyridoxal 5'-phosphate + 3 H2O + L-Glutamate + Phosphate in the cytosol. MNXR103011_c, encoded by Soil777|Soil777.peg.3664 or (Soil777|Soil777.peg.3664 and Soil777|Soil777.peg.3671).
- Pyridoxal 5'-phosphate + H2O -> Pyridoxal + Phosphate in the cytosol. MNXR103368_c, encoded by Soil777|Soil777.peg.1003 or Soil777|Soil777.peg.120 or Soil777|Soil777.peg.2104 or Soil777|Soil777.peg.2105.
- ATP + Pyridoxal -> H+ + Pyridoxal 5'-phosphate + ADP in the cytosol. MNXR103361_c, encoded by Soil777|Soil777.peg.1003.
- Ammonium + 2 H2O + Pyridoxal + 0.5 O2 <-> 2 Hydrogen peroxide + Pyridoxamine in the cytosol. MNXR103365_c, encoded by Soil777|Soil777.peg.1668.
- ATP + Pyridoxamine -> H+ + Pyridoxamine 5'-phosphate + ADP in the cytosol. MNXR103357_c, encoded by Soil777|Soil777.peg.1003.
- H2O + Pyridoxamine 5'-phosphate -> Pyridoxamine + Phosphate in the cytosol. MNXR100763_c, encoded by Soil777|Soil777.peg.120.
- H2O + O2 + Pyridoxamine -> 2 Ammonium + Hydrogen peroxide + Pyridoxal in the cytosol. MNXR103367_c, encoded by Soil777|Soil777.peg.1668.
- Pyridoxine + NADP+ <-> H+ + Pyridoxal + NADPH in the cytosol. MNXR103366_c, encoded by Soil777|Soil777.peg.1301 or Soil777|Soil777.peg.1925.
- H2O + Pyridoxamine 5'-phosphate + O2 -> Ammonium + Pyridoxal 5'-phosphate + Hydrogen peroxide in the cytosol. MNXR103355_c, encoded by Soil777|Soil777.peg.1668.
- Dihydroxyacetone phosphate <-> Glyceraldehyde 3-phosphate in the cytosol. MNXR104918_c, encoded by Soil777|Soil777.peg.2719 or Soil777|Soil777.peg.2720.
- deoxyribose 5 phosphate <-> Glyceraldehyde 3-phosphate + Acetaldehyde in the cytosol. MNXR141859_c, encoded by Soil777|Soil777.peg.1293.
- Sedoheptulose 7-phosphate + Glyceraldehyde 3-phosphate <-> D-Xylulose 5-phosphate + ribose 5 phosphate in the cytosol. MNXR107105_c, encoded by Soil777|Soil777.peg.2711 or Soil777|Soil777.peg.4312.
- D-Ribose + ATP <-> H+ + ADP + ribose 5 phosphate in the cytosol. MNXR106804_c, encoded by Soil777|Soil777.peg.763.
- ATP + ribose 5 phosphate <-> H+ + AMP + 5-Phospho-alpha-D-ribose 1-diphosphate in the cytosol. MNXR106802_c, encoded by Soil777|Soil777.peg.4303.
- H2O + L-Glutamine + 5-Phospho-alpha-D-ribose 1-diphosphate -> Diphosphate + L-Glutamate + 5-Phospho-beta-D-ribosylamine in the cytosol. MNXR100287_c, encoded by Soil777|Soil777.peg.55 or Soil777|Soil777.peg.853.
- Glycine + ATP + 5-Phospho-beta-D-ribosylamine -> H+ + N1-(5-Phospho-D-ribosyl)glycinamide + ADP + Phosphate in the cytosol. MNXR103139_c, encoded by Soil777|Soil777.peg.828.
- Alpha-D-Ribose 5-phosphate + ATP <-> H+ + AMP + 5-Phospho-alpha-D-ribose 1-diphosphate in the cytosol. MNXR103215_c, encoded by Soil777|Soil777.peg.4303.
- Diphosphate + N-(5-Phospho-D-ribosyl)anthranilate <-> 2 3 Hydroxyanthranilate + 5-Phospho-alpha-D-ribose 1-diphosphate in the cytosol. MNXR95842_c, encoded by Soil777|Soil777.peg.162.
- H+ + NADH + 2 3 Hydroxyanthranilate + O2 <-> CO2 + 2 Ammonium + Catechol + NAD+ in the cytosol. MNXR106707_c, encoded by Soil777|Soil777.peg.2954 or Soil777|Soil777.peg.4186 or Soil777|Soil777.peg.3051 or Soil777|Soil777.peg.3053.
- Catechol + O2 -> 2-Hydroxymuconate semialdehyde in the cytosol. MNXR96456_c, no gene assigned.
- 2-Hydroxymuconate semialdehyde + H2O -> 2 H+ + 2-Oxopent-4-enoate + Formate in the cytosol. MNXR125782_c, encoded by Soil777|Soil777.peg.3917.
- H2O + 2-Oxopent-4-enoate -> 4-Hydroxy-2-oxopentanoate in the cytosol. MNXR126136_c, encoded by Soil777|Soil777.peg.4161.
- 4-Hydroxy-2-oxopentanoate -> Pyruvate + Acetaldehyde in the cytosol. MNXR100679_c, no gene assigned.
- H2O + NADP+ + Acetaldehyde -> 2 H+ + Acetate + NADPH in the cytosol. MNXR95750_c, encoded by Soil777|Soil777.peg.1633 or Soil777|Soil777.peg.1410 or Soil777|Soil777.peg.1292 or Soil777|Soil777.peg.3085.
- H+ + NADPH + Acetaldehyde -> Ethanol + NADP+ in the cytosol. MNXR95726_c, encoded by Soil777|Soil777.peg.755.
- Catechol + O2 -> 2 H+ + Cis,cis-Muconate in the cytosol. MNXR96458_c, encoded by Soil777|Soil777.peg.3056.
- H+ + Cis,cis-Muconate <-> Mucolactone in the cytosol. MNXR101764_c, encoded by Soil777|Soil777.peg.3055.
- H+ + Cis,cis-Muconate -> (+)-muconolactone in the cytosol. MNXR110702_c, encoded by Soil777|Soil777.peg.3055.
- (+)-muconolactone -> 5-Oxo-4,5-dihydrofuran-2-acetate in the cytosol. MNXR110703_c, encoded by Soil777|Soil777.peg.3057.
- D-Xylulose 5-phosphate + Phosphate -> H2O + Acetyl phosphate + Glyceraldehyde 3-phosphate in the cytosol. MNXR107093_c, encoded by Soil777|Soil777.peg.2581.
- D-Ribulose 5-phosphate + L-Glutamine + Glyceraldehyde 3-phosphate -> H+ + Pyridoxal 5'-phosphate + 3 H2O + L-Glutamate + Phosphate in the cytosol. MNXR103369_c, encoded by Soil777|Soil777.peg.3671 or Soil777|Soil777.peg.3664.
- 2 β-D-fructose 1,6-bisphosphate <-> Glyceraldehyde 3-phosphate + Dihydroxyacetone phosphate in the cytosol. MNXR138345_c, encoded by Soil777|Soil777.peg.815.
- H2O + NADP+ + Glyceraldehyde 3-phosphate -> 2 H+ + 3-Phospho-D-glycerate + NADPH in the cytosol. MNXR106811_c, encoded by Soil777|Soil777.peg.1633 or Soil777|Soil777.peg.1410 or Soil777|Soil777.peg.1292 or Soil777|Soil777.peg.3621 or Soil777|Soil777.peg.3380 or Soil777|Soil777.peg.3557 or Soil777|Soil777.peg.1200 or Soil777|Soil777.peg.2951.
- 2 Sedoheptulose 7-phosphate + Glyceraldehyde 3-phosphate <-> D-Erythrose 4-phosphate + 2 β-D-fructofuranose 6-phosphate in the cytosol. MNXR104715_c, encoded by Soil777|Soil777.peg.2712.
- Diphosphate + β-D-fructofuranose 6-phosphate <-> H+ + Phosphate + β-D-fructose 1,6-bisphosphate in the cytosol. MNXR139083_c, encoded by Soil777|Soil777.peg.119.
- H2O + β-D-fructose 1,6-bisphosphate -> β-D-fructofuranose 6-phosphate + Phosphate in the cytosol. MNXR138109_c, encoded by Soil777|Soil777.peg.716.
- 2 β-D-fructofuranose 6-phosphate + Phosphate -> H2O + D-Erythrose 4-phosphate + Acetyl phosphate in the cytosol. MNXR115892_c, encoded by Soil777|Soil777.peg.2581.
- ATP + 2 β-D-fructofuranose 6-phosphate -> H+ + ADP + 2 β-D-fructose 1,6-bisphosphate in the cytosol. MNXR138698_c, encoded by Soil777|Soil777.peg.119.
- 2 D-Glucose 6-phosphate <-> 2 β-D-fructofuranose 6-phosphate in the cytosol. MNXR102535_c, encoded by Soil777|Soil777.peg.2713.
- CPD-15979 <-> 2 β-D-fructofuranose 6-phosphate in the cytosol. MNXR101382_c, encoded by Soil777|Soil777.peg.940 or Soil777|Soil777.peg.1380 or Soil777|Soil777.peg.2040.
- 2 GDP-D-mannose + 2 β-D-fructofuranose 6-phosphate -> H+ + mannosylfructose-phosphate + 2 GDP in the cytosol. MNXR123082_c, encoded by Soil777|Soil777.peg.970.
- alpha-D-glucose 6-phosphate <-> 2 β-D-fructofuranose 6-phosphate in the cytosol. MNXR102536_c, encoded by Soil777|Soil777.peg.2712 or Soil777|Soil777.peg.2713.
- Beta D glucose 6 phosphate <-> 2 β-D-fructofuranose 6-phosphate in the cytosol. MNXR99910_c, encoded by Soil777|Soil777.peg.2712 or Soil777|Soil777.peg.2713.
- Sorbitol 6 phosphate + NAD+ <-> H+ + NADH + 2 β-D-fructofuranose 6-phosphate in the cytosol. MNXR104285_c, encoded by Soil777|Soil777.peg.592.
- H2O + Glyceraldehyde 3-phosphate + NAD+ -> 2 H+ + NADH + 3-Phospho-D-glycerate in the cytosol. MNXR114174_c, encoded by Soil777|Soil777.peg.1633 or Soil777|Soil777.peg.1410 or Soil777|Soil777.peg.1292 or Soil777|Soil777.peg.3621 or Soil777|Soil777.peg.3380 or Soil777|Soil777.peg.3557 or Soil777|Soil777.peg.1200.
- DKHP <-> Malonate semialdehyde + Dihydroxyacetone phosphate in the cytosol. MNXR134275_c, encoded by Soil777|Soil777.peg.3642.
- H+ + Malonate semialdehyde + NADPH -> NADP+ + 3-hydroxypropanoate in the cytosol. MNXR101737_c, encoded by Soil777|Soil777.peg.967.
- CoA + ATP + 3-hydroxypropanoate -> Diphosphate + 3 Hydroxypropanoyl CoA + AMP in the cytosol. MNXR112719_c, encoded by Soil777|Soil777.peg.2237.
- 3 Hydroxypropanoyl CoA <-> H2O + Acrylyl CoA in the cytosol. MNXR100691_c, encoded by Soil777|Soil777.peg.3594 or Soil777|Soil777.peg.2416 or Soil777|Soil777.peg.659 or Soil777|Soil777.peg.3071 or Soil777|Soil777.peg.3597 or Soil777|Soil777.peg.2299 or Soil777|Soil777.peg.3550 or Soil777|Soil777.peg.3612 or Soil777|Soil777.peg.3825 or Soil777|Soil777.peg.1367 or Soil777|Soil777.peg.2630.
- H+ + NADPH + Acrylyl CoA -> NADP+ + Propanoyl-CoA in the cytosol. MNXR102415_c, encoded by Soil777|Soil777.peg.2119 or Soil777|Soil777.peg.3231 or Soil777|Soil777.peg.2237.
- Propanoyl-CoA + Phosphate -> CoA + Propanoyl phosphate in the cytosol. MNXR102416_c, encoded by Soil777|Soil777.peg.2579.
- Propanoyl phosphate + ADP <-> Propionate (n-C3:0) + ATP in the cytosol. MNXR95897_c, encoded by Soil777|Soil777.peg.2580.
- CoA + Propionate (n-C3:0) + ATP -> Diphosphate + AMP + Propanoyl-CoA in the cytosol. MNXR95222_c, encoded by Soil777|Soil777.peg.2237 or Soil777|Soil777.peg.262.
- CoA + 3 Oxo 2 methylpropanoate + NAD+ <-> NADH + CO2 + Propanoyl-CoA in the cytosol. MNXR101662_c, encoded by Soil777|Soil777.peg.1412 or Soil777|Soil777.peg.3637.
- CoA + ATP + Propionate <-> ADP + Propanoyl-CoA + Phosphate in the cytosol. MNXR106752_c, encoded by Soil777|Soil777.peg.2237 or Soil777|Soil777.peg.262.
- ATP + Propionate <-> Propanoyl phosphate + ADP in the cytosol. MNXR106946_c, encoded by Soil777|Soil777.peg.2580.
- 3 Hydroxypropanoyl CoA + ADP + Phosphate <-> CoA + ATP + 3-hydroxypropanoate in the cytosol. MNXR139177_c, encoded by Soil777|Soil777.peg.3767.
- D-Fructose 1-phosphate <-> D-Glyceraldehyde + Dihydroxyacetone phosphate in the cytosol. MNXR99460_c, encoded by Soil777|Soil777.peg.815.
- H+ + NADH + D-Glyceraldehyde <-> NAD+ + Glycerol in the cytosol. MNXR95709_c, no gene assigned.
- ATP + Glycerol -> H+ + Glycerol 3-phosphate + ADP in the cytosol. MNXR100348_c, encoded by Soil777|Soil777.peg.122.
- H2O + 2-hexadec-9-enoyl-sn-glycerol 3-phosphate <-> 2 H+ + Glycerol 3-phosphate + hexadecenoate in the cytosol. MNXR135864_c, encoded by Soil777|Soil777.peg.4361 or Soil777|Soil777.peg.2734.
- O2 + Glycerol 3-phosphate -> Hydrogen peroxide + Dihydroxyacetone phosphate in the cytosol. MNXR99890_c, encoded by Soil777|Soil777.peg.1199.